One subsystem of Path2Models BMID000000141296, a genome-scale metabolic model of Pyrococcus abyssi (strain GE5 / Orsay): 8 reactions and 14 genes.
The model assigns no subsystems; reactions are grouped by the KEGG pathway of their KEGG reaction, so a group may be only a fragment of its pathway. Arrows are two-way because the pipeline did not curate directions.

- CoA + acetoacetyl-CoA(4-) <=> 2 acetyl-CoA(4-) in the intracellular. Acetyl-CoA:acetyl-CoA C-acetyltransferase (EC 2.3.1.16, 2.3.1.9), encoded by PAB0907.
- succinyl-CoA(5-) <=> (R)-methylmalonyl-CoA(5-) in the intracellular. (R)-Methylmalonyl-CoA CoA-carbonylmutase (EC 5.4.99.2), encoded by PAB1800 or PAB2187.
- (R)-methylmalonyl-CoA(5-) <=> (S)-methylmalonyl-CoA(5-) in the intracellular. Methylmalonyl-CoA epimerase (EC 5.1.99.1), encoded by PAB2438.
- 3-oxopropanoate + L-glutamate <=> beta-alanine zwitterion + 2-oxoglutarate in the intracellular. beta-alanine:2-oxoglutarate aminotransferase (EC 2.6.1.19, 2.6.1.55), encoded by PAB0086 or PAB0501 or PAB1921 or PAB2386.
- 3-oxopropanoate + L-alanine zwitterion <=> beta-alanine zwitterion + pyruvate in the intracellular. L-Alanine:3-oxopropanoate aminotransferase (EC 2.6.1.18), encoded by PAB0086 or PAB0501 or PAB1921 or PAB2386.
- ADP + propionyl-CoA(4-) + phosphate <=> CoA + ATP + propionate in the intracellular. Propanoate:CoA ligase (ADP-forming) (EC 6.2.1.13), encoded by PAB0203 or PAB1937.
- 2 H(+) + CO(2) + 2 reduced ferredoxin + propionyl-CoA(4-) <=> CoA + 2-oxobutanoate + 2 oxidized ferredoxin in the intracellular. 2-oxobutanoate:ferredoxin 2-oxidoreductase (CoA-propanoylating) (EC 1.2.7.1, 1.2.7.2), encoded by PAB1474 or PAB1475 or PAB1476.
- NH4(+) + 2-oxobutanoate <=> 1-aminocyclopropanecarboxylic acid zwitterion + H2O in the intracellular. 1-aminocyclopropane-1-carboxylate aminohydrolase (isomerizing) (EC 3.5.99.7), encoded by PAB2303.

Genes: PAB0907, PAB1800, PAB2187, PAB2438, PAB0086, PAB0501, PAB1921, PAB2386, PAB0203, PAB1937, PAB1474, PAB1475, PAB1476, PAB2303

Subsystem: Propanoate metabolism